One subsystem of Results_151012_glucose_0.25_iMM904_NADcorrected_1127_FTHFLm (tlawrence3/Tasmanian-Devil), a genome-scale metabolic model of Saccharomyces cerevisiae S288C: 11 reactions and 9 genes.
The model file names no subsystems; reactions are grouped by the subsystem or pathway that their identifiers have in BiGG, VMH, KEGG or MetaCyc, so a group may be only a fragment of its pathway.

1. L aminoadipate semialdehyde dehydrogenase  NADH, EC 1.2.1.31
   L 2 Aminoadipate + ATP + H + Nicotinamide adenine dinucleotide reduced => L 2 Aminoadipate 6 semialdehyde + AMP + NAD+ + Diphosphate  (cytosol)
   Genes: LYS2 and LYS5

2. Saccharopine dehydrogenase  NADP  L glutamate forming, EC 1.5.1.10, 1.5.1.9
   L 2 Aminoadipate 6 semialdehyde + L_Glutamate + H + Nicotinamide adenine dinucleotide phosphate reduced <=> H2O + NADP+ + L_Saccharopine  (cytosol)
   Genes: LYS9

3. Saccharopine dehydrogenase  NAD  L lysine forming, EC 1.5.1.7
   H2O + NAD+ + L_Saccharopine <=> 2_Oxoglutarate + H + L_Lysine + Nicotinamide adenine dinucleotide reduced  (cytosol)
   Genes: LYS1

4. Homoserine kinase, EC 2.7.1.39
   ATP + L_Homoserine => ADP + H + O Phospho L homoserine  (cytosol)
   Genes: THR1

5. Threonine synthase, EC 4.2.3.1
   H2O + O Phospho L homoserine => Phosphate + L_Threonine  (cytosol)
   Genes: THR4

6. 2 methylcitrate dehydratase  mitochondrial
   2 Hydroxybutane 1 2 4 tricarboxylate <=> But 1 ene 1 2 4 tricarboxylate + H2O  (mitochondrion)

7. Homoacontinate hydratase  mitochondrial, EC 4.2.1.114, 4.2.1.36
   But 1 ene 1 2 4 tricarboxylate + H2O <=> Homoisocitrate  (mitochondrion)
   Genes: LYS4

8. Homoisocitrate dehydrogenase, EC 1.1.1.155, 1.1.1.286, 1.1.1.87
   Homoisocitrate + NAD+ <=> H + Nicotinamide adenine dinucleotide reduced + Oxaloglutarate  (mitochondrion)
   Genes: LYS12

9. Non enzymatic reaction, EC 1.1.1.286, 1.1.1.87
   H + Oxaloglutarate <=> 2_Oxoadipate + CO2  (mitochondrion)

10. L threonine deaminase  mitochondrial, EC 4.3.1.19
   L_Threonine => 2_Oxobutanoate + Ammonium  (mitochondrion)
   Genes: ILV1

11. 2 Oxobutanoate dehydrogenase
   2_Oxobutanoate + Coenzyme_A + NAD+ => CO2 + Nicotinamide adenine dinucleotide reduced + Propanoyl_CoA  (mitochondrion)

Genes: LYS2, LYS5, LYS4, LYS12, THR1, LYS9, LYS1, ILV1, THR4

Subsystem: Threonine and Lysine Metabolism